One subsystem of bin16.mdl (vicru93/Community-scale-metabolic-modelling-in-AD), a genome-scale metabolic model of an organism or community that the file does not name: 13 reactions and 31 genes.
The model file names no subsystems; reactions are grouped by the subsystem or pathway that their identifiers have in BiGG, VMH, KEGG or MetaCyc, so a group may be only a fragment of its pathway.

1. Transport of succinate, extracellular, EC 2.A.56.-.-
   Succinate [extracellular space] + H+ [extracellular space] <=> Succinate [cytosol] + H+ [cytosol]
   Genes: (bin16_IDBA_re-assembly_contigs.fa_assembly.RAST.CDS.682 and bin16_IDBA_re-assembly_contigs.fa_assembly.RAST.CDS.1947_mRNA and bin16_IDBA_re-assembly_contigs.fa_assembly.RAST.CDS.1048_mRNA and bin16_IDBA_re-assembly_contigs.fa_assembly.RAST.CDS.1729 and bin16_IDBA_re-assembly_contigs.fa_assembly.RAST.CDS.1947 and bin16_IDBA_re-assembly_contigs.fa_assembly.RAST.CDS.1729_mRNA and bin16_IDBA_re-assembly_contigs.fa_assembly.RAST.CDS.682_mRNA and bin16_IDBA_re-assembly_contigs.fa_assembly.RAST.CDS.2320 and bin16_IDBA_re-assembly_contigs.fa_assembly.RAST.CDS.2320_mRNA and bin16_IDBA_re-assembly_contigs.fa_assembly.RAST.CDS.1048) or (bin16_IDBA_re-assembly_contigs.fa_assembly.RAST.CDS.2191 and bin16_IDBA_re-assembly_contigs.fa_assembly.RAST.CDS.2191_mRNA)
   MetaNetX MNXR104622

2. Na+/Proline-L symporter
   L-Proline [extracellular space] + Na+ [extracellular space] <=> L-Proline [cytosol] + Na+ [cytosol]
   Genes: bin16_IDBA_re-assembly_contigs.fa_assembly.RAST.CDS.2521 and bin16_IDBA_re-assembly_contigs.fa_assembly.RAST.CDS.836
   MetaNetX MNXR103197

3. Transport of citrate, extracellular, EC 2.A.1.6.-
   H+ [extracellular space] + Citrate [extracellular space] <=> H+ [cytosol] + Citrate [cytosol]
   Genes: bin16_IDBA_re-assembly_contigs.fa_assembly.RAST.CDS.1716_mRNA and bin16_IDBA_re-assembly_contigs.fa_assembly.RAST.CDS.1716
   MetaNetX MNXR96746

4. Proton sodium antiport
   H+ [cytosol] + Na+ [extracellular space] <=> H+ [extracellular space] + Na+ [cytosol]
   Genes: bin16_IDBA_re-assembly_contigs.fa_assembly.RAST.CDS.457 and bin16_IDBA_re-assembly_contigs.fa_assembly.RAST.CDS.658 and bin16_IDBA_re-assembly_contigs.fa_assembly.RAST.CDS.457_mRNA and bin16_IDBA_re-assembly_contigs.fa_assembly.RAST.CDS.658_mRNA
   MetaNetX MNXR101803

5. phosphate transport in/out via three Na+ symporter, EC 2.A.58.-.-
   Phosphate [extracellular space] + 3 Na+ [extracellular space] => Phosphate [cytosol] + 3 Na+ [cytosol]
   Genes: bin16_IDBA_re-assembly_contigs.fa_assembly.RAST.CDS.2047_mRNA and bin16_IDBA_re-assembly_contigs.fa_assembly.RAST.CDS.2047
   MetaNetX MNXR102874

6. GLUt2
   L-Glutamate [extracellular space] + H+ [extracellular space] <=> L-Glutamate [cytosol] + H+ [cytosol]
   Genes: bin16_IDBA_re-assembly_contigs.fa_assembly.RAST.CDS.2158
   MetaNetX MNXR100300

7. Uracil permease, EC 2.A.40.-.-
   H+ [extracellular space] + Uracil [extracellular space] <=> H+ [cytosol] + Uracil [cytosol]
   Genes: bin16_IDBA_re-assembly_contigs.fa_assembly.RAST.CDS.1713_mRNA and bin16_IDBA_re-assembly_contigs.fa_assembly.RAST.CDS.1713
   MetaNetX MNXR105148

8. iron (II) transport via diffusion (extracellular to periplasm)
   Fe2+ [cytosol] <=> Fe2+ [extracellular space]
   Genes: bin16_IDBA_re-assembly_contigs.fa_assembly.RAST.CDS.538 and bin16_IDBA_re-assembly_contigs.fa_assembly.RAST.CDS.498 and bin16_IDBA_re-assembly_contigs.fa_assembly.RAST.CDS.498_mRNA and bin16_IDBA_re-assembly_contigs.fa_assembly.RAST.CDS.1462 and bin16_IDBA_re-assembly_contigs.fa_assembly.RAST.CDS.1462_mRNA and bin16_IDBA_re-assembly_contigs.fa_assembly.RAST.CDS.538_mRNA
   MetaNetX MNXR99505

9. Ammonia transport via diffusion
   NH3 [extracellular space] <=> NH3 [cytosol]
   Rhea 28749; MetaNetX MNXR101950

10. Methanol diffusion
   Methanol [extracellular space] <=> Methanol [cytosol]
   MetaNetX MNXR101464

11. sulfite transport via diffusion (extracellular to periplasm)
   Sulfite [cytosol] <=> Sulfite [extracellular space]
   MetaNetX MNXR104460

12. calcium transport in/out via proton antiporter, EC 2.A.19.-.-
   Ca2+ [extracellular space] + H+ [cytosol] => Ca2+ [cytosol] + H+ [extracellular space]
   MetaNetX MNXR96437

13. Thiamine transporter
   H+ [extracellular space] + Thiamin [extracellular space] => H+ [cytosol] + Thiamin [cytosol]
   MetaNetX MNXR138863

Genes: bin16_IDBA_re-assembly_contigs.fa_assembly.RAST.CDS.682, bin16_IDBA_re-assembly_contigs.fa_assembly.RAST.CDS.1947_mRNA, bin16_IDBA_re-assembly_contigs.fa_assembly.RAST.CDS.1048_mRNA, bin16_IDBA_re-assembly_contigs.fa_assembly.RAST.CDS.1729, bin16_IDBA_re-assembly_contigs.fa_assembly.RAST.CDS.1947, bin16_IDBA_re-assembly_contigs.fa_assembly.RAST.CDS.1729_mRNA, bin16_IDBA_re-assembly_contigs.fa_assembly.RAST.CDS.682_mRNA, bin16_IDBA_re-assembly_contigs.fa_assembly.RAST.CDS.2320, bin16_IDBA_re-assembly_contigs.fa_assembly.RAST.CDS.2320_mRNA, bin16_IDBA_re-assembly_contigs.fa_assembly.RAST.CDS.1048, bin16_IDBA_re-assembly_contigs.fa_assembly.RAST.CDS.2191, bin16_IDBA_re-assembly_contigs.fa_assembly.RAST.CDS.2191_mRNA, bin16_IDBA_re-assembly_contigs.fa_assembly.RAST.CDS.2521, bin16_IDBA_re-assembly_contigs.fa_assembly.RAST.CDS.836, bin16_IDBA_re-assembly_contigs.fa_assembly.RAST.CDS.1716_mRNA, bin16_IDBA_re-assembly_contigs.fa_assembly.RAST.CDS.1716, bin16_IDBA_re-assembly_contigs.fa_assembly.RAST.CDS.457, bin16_IDBA_re-assembly_contigs.fa_assembly.RAST.CDS.658, bin16_IDBA_re-assembly_contigs.fa_assembly.RAST.CDS.457_mRNA, bin16_IDBA_re-assembly_contigs.fa_assembly.RAST.CDS.658_mRNA, bin16_IDBA_re-assembly_contigs.fa_assembly.RAST.CDS.2047_mRNA, bin16_IDBA_re-assembly_contigs.fa_assembly.RAST.CDS.2047, bin16_IDBA_re-assembly_contigs.fa_assembly.RAST.CDS.2158, bin16_IDBA_re-assembly_contigs.fa_assembly.RAST.CDS.1713_mRNA, bin16_IDBA_re-assembly_contigs.fa_assembly.RAST.CDS.1713, bin16_IDBA_re-assembly_contigs.fa_assembly.RAST.CDS.538, bin16_IDBA_re-assembly_contigs.fa_assembly.RAST.CDS.498, bin16_IDBA_re-assembly_contigs.fa_assembly.RAST.CDS.498_mRNA, bin16_IDBA_re-assembly_contigs.fa_assembly.RAST.CDS.1462, bin16_IDBA_re-assembly_contigs.fa_assembly.RAST.CDS.1462_mRNA, bin16_IDBA_re-assembly_contigs.fa_assembly.RAST.CDS.538_mRNA

Subsystem: Transport, extracellular